Mus musculus (SchroederLabWSU/ecMMU1868-TPS): Heme degradation
Organism: Mus musculus
8 reactions and 6 genes.

- Mono(Glucosyluronic Acid)Bilirubin [endoplasmic_reticulum] + 0.0117232 prot_Q6XL46 [cytoplasm] + Uridine-5'-Diphosphate-Glucuronate [endoplasmic_reticulum] => Bis(Beta-Glucosyluronate)Bilirubin [endoplasmic_reticulum] + Uridine Diphosphate [endoplasmic_reticulum]. Bilirubin Di-Glucuronide Production, encoded by Ugt1a9.
- Mono(Glucosyluronic Acid)Bilirubin [endoplasmic_reticulum] + 0.00440014 prot_D3Z7G0 [cytoplasm] + Uridine-5'-Diphosphate-Glucuronate [endoplasmic_reticulum] => Bis(Beta-Glucosyluronate)Bilirubin [endoplasmic_reticulum] + Uridine Diphosphate [endoplasmic_reticulum]. Bilirubin Di-Glucuronide Production, encoded by Ugt1a10.
- 5 H+ + 3 NADPH + 3 Oxygen + Protoheme + 156.894 prot_Q3U5U6 => Biliverdin + Carbon Monoxide + Iron (Fe2+) + 3 H2O + 3 NADP+ in the cytoplasm. Heme oxygenase 1 (EC 1.14.99.3), encoded by Hmox1.
- Biliverdin + H+ + NADPH + 1.35457 prot_A0A0U1RPU7 => Bilirubin + NADP+ in the cytoplasm. Nad(p)h biliverdin reductase (EC 1.3.1.24), encoded by Blvrb.
- Bilirubin + 0.912804 prot_standard + Uridine-5'-Diphosphate-Glucuronate => Mono(Glucosyluronic Acid)Bilirubin + Uridine Diphosphate in the cytoplasm. UDP-Glucuronosyltransferase 1-10 Precursor, Cytosol, no gene assigned.
- Mono(Glucosyluronic Acid)Bilirubin + 0.912804 prot_standard + Uridine Diphosphate => Bilirubin + Uridine-5'-Diphosphate-Glucuronate in the cytoplasm. UDP-Glucuronosyltransferase 1-10 Precursor, Cytosol (reversible), no gene assigned.
- Biliverdin + H+ + NADPH + 0.373029 prot_A2ASB7 => Bilirubin + NADP+ in the cytoplasm. Nad(p)h biliverdin reductase (EC 1.3.1.24), encoded by Blvra.
- 5 H+ + 3 NADPH + 3 Oxygen + Protoheme + 170.416 prot_Q3U6W4 => Biliverdin + Carbon Monoxide + Iron (Fe2+) + 3 H2O + 3 NADP+ in the cytoplasm. Heme oxygenase 1 (EC 1.14.99.3), encoded by Hmox2.

Genes: Ugt1a9, Ugt1a10, Blvrb, Blvra, Hmox1, Hmox2